# Cardiolipin Biosynthesis CL(12:0/a-17:0/a-21:0/25:0) (SMP0192497)

Organism: Homo sapiens
Category: Metabolite Pathway / Metabolic

## Description
Cardiolipin (CL) is an important component of the inner mitochondrial membrane where it constitutes about 20% of the total lipid composition. It is essential for the optimal function of numerous enzymes that are involved in mitochondrial energy metabolism (Wikipedia). Cardiolipin biosynthesis occurs mainly in the mitochondria, but there also exists an alternative synthesis route for CDP-diacylglycerol that takes place in the endoplasmic reticulum. This second route may supplement this pathway. All membrane-localized enzymes are coloured dark green in the image. First, dihydroxyacetone phosphate (or glycerone phosphate) from glycolysis is used by the cytosolic enzyme glycerol-3-phosphate dehydrogenase [NAD(+)] to synthesize sn-glycerol 3-phosphate. Second, the mitochondrial outer membrane enzyme glycerol-3-phosphate acyltransferase esterifies an acyl-group to the sn-1 position of sn-glycerol 3-phosphate to form 1-acyl-sn-glycerol 3-phosphate (lysophosphatidic acid or LPA). Third, the enzyme 1-acyl-sn-glycerol-3-phosphate acyltransferase converts LPA into phosphatidic acid (PA or 1,2-diacyl-sn-glycerol 3-phosphate) by esterifying an acyl-group to the sn-2 position of the glycerol backbone. PA is then transferred to the inner mitochondrial membrane to continue cardiolipin synthesis. Fourth, magnesium-dependent phosphatidate cytidylyltransferase catalyzes the conversion of PA into CDP-diacylglycerol. Fifth, CDP-diacylglycerol--glycerol-3-phosphate 3-phosphatidyltransferase synthesizes phosphatidylglycerophosphate (PGP). Sixth, phosphatidylglycerophosphatase and protein-tyrosine phosphatase dephosphorylates PGP to form phosphatidylglycerol (PG). Last, cardiolipin synthase catalyzes the synthesis of cardiolipin by transferring a phosphatidyl group from a second CDP-diacylglycerol to PG. It requires a divalent metal cation cofactor.

## References
PMID 16678169, PMID 21173190, PMID 22409430, PMID 18238778, PMID 24549054, PMID 7772607, PMID 14702039, PMID 17974005